One subsystem of Prokaryote_Universal (emmamglass/reconstructor), a genome-scale metabolic model of an organism or community that the file does not name: 3 reactions.
The model file names no subsystems; reactions are grouped by the subsystem or pathway that their identifiers have in BiGG, VMH, KEGG or MetaCyc, so a group may be only a fragment of its pathway.

reaction | equation | compartment | EC | gene rule | PMID
quercetin 8-hydroxylase | NADPH + O2 + H+ + Quercetin → H2O + NADP + 3,3',4',5,7,8-Hexahydroxyflavone | cytosol | - | - | -
S-Adenosyl-L-Methionine:3,3',4',5,7,8-Hexahydroxyflavone 8-O-Methyltransferase | S-Adenosyl-L-methionine + 3,3',4',5,7,8-Hexahydroxyflavone ⇌ S-Adenosyl-homocysteine + H+ + 3,3',4',5,7-Pentahydroxy-8-methoxyflavone | cytosol | 2.1.1.88 | - | -
rxn43570_c | UDP-glucose + H+ + 3,3',4',5,7,8-Hexahydroxyflavone ⇌ UDP + gossypetin 7-O-glucopyranoside | cytosol | - | - | -

Subsystem: gossypetin metabolism